One subsystem of AGORA2 Escherichia coli UM146, a genome-scale metabolic model of Escherichia coli UM146, version 2.01: 1135 reactions (part 6 of 6).

- SCH 57871 Glucuronide [extracellular space] ⇌ SCH 57871 Glucuronide [periplasm]. SCH 57871 Glucuronide diffusion extracellular to periplasm, no gene assigned.
- H+ [periplasm] + SCH 57871 Glucuronide [periplasm] → H+ [cytosol] + SCH 57871 Glucuronide [cytosol]. Glucuronate transport in via proton symport SCH 57871 Glucuronide, periplasmatic, no gene assigned.
- SCH 57871 [cytosol] → SCH 57871 [periplasm]. beta-glucuronidase reaction product export SCH 57871, periplasmatic, no gene assigned.
- SCH 57871 [extracellular space] ⇌ SCH 57871 [periplasm]. SCH 57871 diffusion extracellular to periplasm, no gene assigned.
- selenite [extracellular space] ⇌ selenite [periplasm]. selenite diffusion extracellular to periplasm, no gene assigned.
- selenate [extracellular space] ⇌ selenate [periplasm]. selenate diffusion extracellular to periplasm, no gene assigned.
- D-serine [extracellular space] ⇌ D-serine [periplasm]. D-serine diffusion extracellular to periplasm, no gene assigned.
- H+ [periplasm] + D-serine [periplasm] ⇌ H+ [cytosol] + D-serine [cytosol]. d_Serine transport via proton symport, periplasmatic, no gene assigned.
- L-serine [extracellular space] ⇌ L-serine [periplasm]. L-serine diffusion extracellular to periplasm, no gene assigned.
- H+ [periplasm] + L-serine [periplasm] → H+ [cytosol] + L-serine [cytosol]. Major Facilitator (Mfs) Tcdb:2.A.18.8.1, periplasmatic, no gene assigned.
- L-serine [periplasm] ⇌ L-serine [cytosol]. Major Facilitator (Mfs) Tcdb:2.A.1.44.1, periplasmatic, no gene assigned.
- Nw 1689 Acyl Glucuronide [extracellular space] ⇌ Nw 1689 Acyl Glucuronide [periplasm]. Nw 1689 Acyl Glucuronide diffusion extracellular to periplasm, no gene assigned.
- H+ [periplasm] + Nw 1689 Acyl Glucuronide [periplasm] → H+ [cytosol] + Nw 1689 Acyl Glucuronide [cytosol]. Glucuronate transport in via proton symport Nw 1689 Acyl Glucuronide, periplasmatic, no gene assigned.
- Nw 1689 (N-Dealkylated Safinamide) [cytosol] → Nw 1689 (N-Dealkylated Safinamide) [periplasm]. beta-glucuronidase reaction product export Nw 1689 (N-Dealkylated Safinamide), periplasmatic, no gene assigned.
- Nw 1689 (N-Dealkylated Safinamide) [extracellular space] ⇌ Nw 1689 (N-Dealkylated Safinamide) [periplasm]. Nw 1689 (N-Dealkylated Safinamide) diffusion extracellular to periplasm, no gene assigned.
- Sulfathiazole Glucuronide [extracellular space] ⇌ Sulfathiazole Glucuronide [periplasm]. Sulfathiazole Glucuronide diffusion extracellular to periplasm, no gene assigned.
- H+ [periplasm] + Sulfathiazole Glucuronide [periplasm] → H+ [cytosol] + Sulfathiazole Glucuronide [cytosol]. Glucuronate transport in via proton symport Sulfathiazole Glucuronide, periplasmatic, no gene assigned.
- Sulfathiazole [cytosol] → Sulfathiazole [periplasm]. beta-glucuronidase reaction product export Sulfathiazole, periplasmatic, no gene assigned.
- Sulfathiazole [extracellular space] ⇌ Sulfathiazole [periplasm]. Sulfathiazole diffusion extracellular to periplasm, no gene assigned.
- Siroheme [extracellular space] ⇌ Siroheme [periplasm]. Siroheme diffusion extracellular to periplasm, no gene assigned.
- ATP [cytosol] + H2O [cytosol] + Siroheme [periplasm] → ADP [cytosol] + H+ [cytosol] + phosphate [cytosol] + Siroheme [cytosol]. Siroheme transport via ABC system, periplasmatic, no gene assigned.
- simvastatin-acyl-glucuronide [extracellular space] ⇌ simvastatin-acyl-glucuronide [periplasm]. simvastatin-acyl-glucuronide diffusion extracellular to periplasm, no gene assigned.
- H+ [periplasm] + simvastatin-acyl-glucuronide [periplasm] → H+ [cytosol] + simvastatin-acyl-glucuronide [cytosol]. Glucuronate transport in via proton symport simvastatin-acyl-glucuronide, periplasmatic, no gene assigned.
- 2-Sulfamoylacetylphenol Glucuronide [extracellular space] ⇌ 2-Sulfamoylacetylphenol Glucuronide [periplasm]. 2-Sulfamoylacetylphenol Glucuronide diffusion extracellular to periplasm, no gene assigned.
- H+ [periplasm] + 2-Sulfamoylacetylphenol Glucuronide [periplasm] → H+ [cytosol] + 2-Sulfamoylacetylphenol Glucuronide [cytosol]. Glucuronate transport in via proton symport 2-Sulfamoylacetylphenol Glucuronide, periplasmatic, no gene assigned.
- 2-Sulfamoylacetylphenol [cytosol] → 2-Sulfamoylacetylphenol [periplasm]. beta-glucuronidase reaction product export 2-Sulfamoylacetylphenol, periplasmatic, no gene assigned.
- 2-Sulfamoylacetylphenol [extracellular space] ⇌ 2-Sulfamoylacetylphenol [periplasm]. 2-Sulfamoylacetylphenol diffusion extracellular to periplasm, no gene assigned.
- simvastatin dihydroxy acid form [cytosol] → simvastatin dihydroxy acid form [periplasm]. beta-glucuronidase reaction product export simvastatin dihydroxy acid form, periplasmatic, no gene assigned.
- simvastatin dihydroxy acid form [extracellular space] ⇌ simvastatin dihydroxy acid form [periplasm]. simvastatin dihydroxy acid form diffusion extracellular to periplasm, no gene assigned.
- SN38 glucuronide [extracellular space] ⇌ SN38 glucuronide [periplasm]. SN38 glucuronide diffusion extracellular to periplasm, no gene assigned.
- H+ [periplasm] + SN38 glucuronide [periplasm] → H+ [cytosol] + SN38 glucuronide [cytosol]. Glucuronate transport in via proton symport SN38 glucuronide, periplasmatic, no gene assigned.
- SN-38 [cytosol] → SN-38 [periplasm]. beta-glucuronidase reaction product export SN-38 (active metabolite of irinotecan), periplasmatic, no gene assigned.
- SN-38 [extracellular space] ⇌ SN-38 [periplasm]. SN-38 diffusion extracellular to periplasm, no gene assigned.
- sulfate [extracellular space] ⇌ sulfate [periplasm]. sulfate diffusion extracellular to periplasm, no gene assigned.
- H+ [periplasm] + sulfate [periplasm] ⇌ H+ [cytosol] + sulfate [cytosol]. sulfate transport in via proton symport, periplasmatic, no gene assigned.
- ATP [cytosol] + H2O [cytosol] + sulfate [periplasm] → ADP [cytosol] + H+ [cytosol] + phosphate [cytosol] + sulfate [cytosol]. sulfate transport via ABC system, periplasmatic (EC 3.6.3.25), no gene assigned.
- Spermidine [extracellular space] ⇌ Spermidine [periplasm]. Spermidine diffusion extracellular to periplasm, no gene assigned.
- ATP [cytosol] + H2O [cytosol] + Spermidine [periplasm] → ADP [cytosol] + H+ [cytosol] + phosphate [cytosol] + Spermidine [cytosol]. spermidine transport via ABC system, periplasmatic (EC 3.6.3.31), no gene assigned.
- Spermidine [cytosol] → Spermidine [periplasm]. spermidine excretion (cytosol to extracellular), periplasmatic, no gene assigned.
- Sulfinpyrazone Glucuronide [extracellular space] ⇌ Sulfinpyrazone Glucuronide [periplasm]. Sulfinpyrazone Glucuronide diffusion extracellular to periplasm, no gene assigned.
- H+ [periplasm] + Sulfinpyrazone Glucuronide [periplasm] → H+ [cytosol] + Sulfinpyrazone Glucuronide [cytosol]. Glucuronate transport in via proton symport Sulfinpyrazone Glucuronide, periplasmatic, no gene assigned.
- Sulfinpyrazone Sulfone Glucuronide [extracellular space] ⇌ Sulfinpyrazone Sulfone Glucuronide [periplasm]. Sulfinpyrazone Sulfone Glucuronide diffusion extracellular to periplasm, no gene assigned.
- H+ [periplasm] + Sulfinpyrazone Sulfone Glucuronide [periplasm] → H+ [cytosol] + Sulfinpyrazone Sulfone Glucuronide [cytosol]. Glucuronate transport in via proton symport Sulfinpyrazone Sulfone Glucuronide, periplasmatic, no gene assigned.
- Sulfinpyrazone Sulfone [cytosol] → Sulfinpyrazone Sulfone [periplasm]. beta-glucuronidase reaction product export Sulfinpyrazone Sulfone, periplasmatic, no gene assigned.
- Sulfinpyrazone Sulfone [extracellular space] ⇌ Sulfinpyrazone Sulfone [periplasm]. Sulfinpyrazone Sulfone diffusion extracellular to periplasm, no gene assigned.
- Sulfinpyrazone [cytosol] → Sulfinpyrazone [periplasm]. beta-glucuronidase reaction product export Sulfinpyrazone, periplasmatic, no gene assigned.
- Sulfinpyrazone [extracellular space] ⇌ Sulfinpyrazone [periplasm]. Sulfinpyrazone diffusion extracellular to periplasm, no gene assigned.
- Sitagliptin M3 (Ether Glucuronide Conjugate Of A Hydroxylated Derivative) [extracellular space] ⇌ Sitagliptin M3 (Ether Glucuronide Conjugate Of A Hydroxylated Derivative) [periplasm]. Sitagliptin M3 (Ether Glucuronide Conjugate Of A Hydroxylated Derivative) diffusion extracellular to periplasm, no gene assigned.
- H+ [periplasm] + Sitagliptin M3 (Ether Glucuronide Conjugate Of A Hydroxylated Derivative) [periplasm] → H+ [cytosol] + Sitagliptin M3 (Ether Glucuronide Conjugate Of A Hydroxylated Derivative) [cytosol]. Glucuronate transport in via proton symport Sitagliptin M3 (Ether Glucuronide Conjugate Of A Hydroxylated Derivative), periplasm... <Preview truncated at 128 characters>, no gene assigned.
- Sitagliptin M4 (N-Carbomyl Glucuronide Conjugate) [extracellular space] ⇌ Sitagliptin M4 (N-Carbomyl Glucuronide Conjugate) [periplasm]. Sitagliptin M4 (N-Carbomyl Glucuronide Conjugate) diffusion extracellular to periplasm, no gene assigned.
- H+ [periplasm] + Sitagliptin M4 (N-Carbomyl Glucuronide Conjugate) [periplasm] → H+ [cytosol] + Sitagliptin M4 (N-Carbomyl Glucuronide Conjugate) [cytosol]. Glucuronate transport in via proton symport Sitagliptin M4 (N-Carbomyl Glucuronide Conjugate), periplasmatic, no gene assigned.
- Sitagliptin [cytosol] → Sitagliptin [periplasm]. beta-glucuronidase reaction product export Sitagliptin, periplasmatic, no gene assigned.
- Sitagliptin [extracellular space] ⇌ Sitagliptin [periplasm]. Sitagliptin diffusion extracellular to periplasm, no gene assigned.
- Sucrose [extracellular space] ⇌ Sucrose [periplasm]. Sucrose diffusion extracellular to periplasm, no gene assigned.
- Phosphoenolpyruvate [cytosol] + Sucrose [periplasm] → Pyruvate [cytosol] + Sucrose 6-phosphate [cytosol]. sucrose transport via PEP:Pyr PTS, periplasmatic, no gene assigned.
- sulfoacetate [extracellular space] ⇌ sulfoacetate [periplasm]. sulfoacetate diffusion extracellular to periplasm, no gene assigned.
- ATP [cytosol] + H2O [cytosol] + sulfoacetate [periplasm] → ADP [cytosol] + H+ [cytosol] + phosphate [cytosol] + sulfoacetate [cytosol]. sulfoacetate transport via ABC system, periplasmatic, no gene assigned.
- S-4-Hydroxywarfarin Glucuronate [extracellular space] ⇌ S-4-Hydroxywarfarin Glucuronate [periplasm]. S-4-Hydroxywarfarin Glucuronate diffusion extracellular to periplasm, no gene assigned.
- S-4-Hydroxywarfarin Glucuronate [periplasm] + H+ [periplasm] → S-4-Hydroxywarfarin Glucuronate [cytosol] + H+ [cytosol]. Glucuronate transport in via proton symport S-4-Hydroxywarfarin Glucuronate, periplasmatic, no gene assigned.
- S-4-Hydroxywarfarin [cytosol] → S-4-Hydroxywarfarin [periplasm]. beta-glucuronidase reaction product export S-4-Hydroxywarfarin, periplasmatic, no gene assigned.
- S-4-Hydroxywarfarin [extracellular space] ⇌ S-4-Hydroxywarfarin [periplasm]. S-4-Hydroxywarfarin diffusion extracellular to periplasm, no gene assigned.
- S-6-Hydroxywarfarin Glucuronate [extracellular space] ⇌ S-6-Hydroxywarfarin Glucuronate [periplasm]. S-6-Hydroxywarfarin Glucuronate diffusion extracellular to periplasm, no gene assigned.
- S-6-Hydroxywarfarin Glucuronate [periplasm] + H+ [periplasm] → S-6-Hydroxywarfarin Glucuronate [cytosol] + H+ [cytosol]. Glucuronate transport in via proton symport S-6-Hydroxywarfarin Glucuronate, periplasmatic, no gene assigned.
- S-6-Hydroxywarfarin [cytosol] → S-6-Hydroxywarfarin [periplasm]. beta-glucuronidase reaction product export S-6-Hydroxywarfarin, periplasmatic, no gene assigned.
- S-6-Hydroxywarfarin [extracellular space] ⇌ S-6-Hydroxywarfarin [periplasm]. S-6-Hydroxywarfarin diffusion extracellular to periplasm, no gene assigned.
- D-Tagaturonate [extracellular space] ⇌ D-Tagaturonate [periplasm]. D-Tagaturonate diffusion extracellular to periplasm, no gene assigned.
- ATP [cytosol] + H2O [cytosol] + D-Tagaturonate [periplasm] → ADP [cytosol] + H+ [cytosol] + phosphate [cytosol] + D-Tagaturonate [cytosol]. D-Tagaturonate transport via ABC system, periplasmatic, no gene assigned.
- N-(2-Methyl-3-Chlorophenyl)-Anthranilic Acid [extracellular space] ⇌ N-(2-Methyl-3-Chlorophenyl)-Anthranilic Acid [periplasm]. N-(2-Methyl-3-Chlorophenyl)-Anthranilic Acid diffusion extracellular to periplasm, no gene assigned.
- H+ [periplasm] + N-(2-Methyl-3-Chlorophenyl)-Anthranilic Acid [periplasm] → H+ [cytosol] + N-(2-Methyl-3-Chlorophenyl)-Anthranilic Acid [cytosol]. Glucuronate transport in via proton symport N-(2-Methyl-3-Chlorophenyl)-Anthranilic Acid, periplasmatic, no gene assigned.
- Taurine [extracellular space] ⇌ Taurine [periplasm]. Taurine diffusion extracellular to periplasm, no gene assigned.
- ATP [cytosol] + H2O [cytosol] + Taurine [periplasm] → ADP [cytosol] + H+ [cytosol] + phosphate [cytosol] + Taurine [cytosol]. taurine transport via ABC system, periplasmatic (EC 3.6.3.36), no gene assigned.
- Troglitazone Glucuronide [extracellular space] ⇌ Troglitazone Glucuronide [periplasm]. Troglitazone Glucuronide diffusion extracellular to periplasm, no gene assigned.
- H+ [periplasm] + Troglitazone Glucuronide [periplasm] → H+ [cytosol] + Troglitazone Glucuronide [cytosol]. Glucuronate transport in via proton symport Troglitazone Glucuronide, periplasmatic, no gene assigned.
- Troglitazone [cytosol] → Troglitazone [periplasm]. beta-glucuronidase reaction product export Troglitazone, periplasmatic, no gene assigned.
- Troglitazone [extracellular space] ⇌ Troglitazone [periplasm]. Troglitazone diffusion extracellular to periplasm, no gene assigned.
- 5,6,7,8-Tetrahydrofolate [cytosol] → 5,6,7,8-Tetrahydrofolate [periplasm]. Tetrahydrofolate secretion, periplasmatic, no gene assigned.
- 5,6,7,8-Tetrahydrofolate [extracellular space] ⇌ 5,6,7,8-Tetrahydrofolate [periplasm]. 5,6,7,8-Tetrahydrofolate diffusion extracellular to periplasm, no gene assigned.
- Thiamin [extracellular space] ⇌ Thiamin [periplasm]. Thiamin diffusion extracellular to periplasm, no gene assigned.
- ATP [cytosol] + H2O [cytosol] + Thiamin [periplasm] → ADP [cytosol] + H+ [cytosol] + phosphate [cytosol] + Thiamin [cytosol]. thiamine transport via ABC system, periplasmatic, no gene assigned.
- H+ [cytosol] + Thiamin [periplasm] ⇌ H+ [periplasm] + Thiamin [cytosol]. Thiamine Transport in via Proton Antiport, periplasmatic, no gene assigned.
- L-threonine [extracellular space] ⇌ L-threonine [periplasm]. L-threonine diffusion extracellular to periplasm, no gene assigned.
- H+ [periplasm] + L-threonine [periplasm] ⇌ H+ [cytosol] + L-threonine [cytosol]. L-threonine reversible transport via proton symport, periplasmatic, no gene assigned.
- thiomethyl-sulphoxide-conjugate-acetaminophen [cytosol] → thiomethyl-sulphoxide-conjugate-acetaminophen [periplasm]. beta-glucuronidase reaction product export thiomethyl-sulphoxide-conjugate-acetaminophen, periplasmatic, no gene assigned.
- thiomethyl-sulphoxide-conjugate-acetaminophen [extracellular space] ⇌ thiomethyl-sulphoxide-conjugate-acetaminophen [periplasm]. thiomethyl-sulphoxide-conjugate-acetaminophen diffusion extracellular to periplasm, no gene assigned.
- Thymidine [extracellular space] ⇌ Thymidine [periplasm]. Thymidine diffusion extracellular to periplasm, no gene assigned.
- H+ [periplasm] + Thymidine [periplasm] ⇌ H+ [cytosol] + Thymidine [cytosol]. Thymidine Transport in via Proton Symport Reversible, periplasmatic, no gene assigned.
- Tolfenamic Acid 1A [cytosol] → Tolfenamic Acid 1A [periplasm]. beta-glucuronidase reaction product export Tolfenamic Acid 1A, periplasmatic, no gene assigned.
- Tolfenamic Acid 1A [extracellular space] ⇌ Tolfenamic Acid 1A [periplasm]. Tolfenamic Acid 1A diffusion extracellular to periplasm, no gene assigned.
- Tolfenamic Acid 1B [cytosol] → Tolfenamic Acid 1B [periplasm]. beta-glucuronidase reaction product export Tolfenamic Acid 1B, periplasmatic, no gene assigned.
- Tolfenamic Acid 1B [extracellular space] ⇌ Tolfenamic Acid 1B [periplasm]. Tolfenamic Acid 1B diffusion extracellular to periplasm, no gene assigned.
- Tolfenamic Acid 1X [cytosol] → Tolfenamic Acid 1X [periplasm]. beta-glucuronidase reaction product export Tolfenamic Acid 1X, periplasmatic, no gene assigned.
- Tolfenamic Acid 1X [extracellular space] ⇌ Tolfenamic Acid 1X [periplasm]. Tolfenamic Acid 1X diffusion extracellular to periplasm, no gene assigned.
- Tolfenamic Acid 2A [cytosol] → Tolfenamic Acid 2A [periplasm]. beta-glucuronidase reaction product export Tolfenamic Acid 2A, periplasmatic, no gene assigned.
- Tolfenamic Acid 2A [extracellular space] ⇌ Tolfenamic Acid 2A [periplasm]. Tolfenamic Acid 2A diffusion extracellular to periplasm, no gene assigned.
- Tolfenamic Acid 2 [cytosol] → Tolfenamic Acid 2 [periplasm]. beta-glucuronidase reaction product export Tolfenamic Acid 2, periplasmatic, no gene assigned.
- Tolfenamic Acid 2 [extracellular space] ⇌ Tolfenamic Acid 2 [periplasm]. Tolfenamic Acid 2 diffusion extracellular to periplasm, no gene assigned.
- Tolfenamic Acid 3 [cytosol] → Tolfenamic Acid 3 [periplasm]. beta-glucuronidase reaction product export Tolfenamic Acid 3, periplasmatic, no gene assigned.
- Tolfenamic Acid 3 [extracellular space] ⇌ Tolfenamic Acid 3 [periplasm]. Tolfenamic Acid 3 diffusion extracellular to periplasm, no gene assigned.
- Tolfenamic Acid 4 [cytosol] → Tolfenamic Acid 4 [periplasm]. beta-glucuronidase reaction product export Tolfenamic Acid 4, periplasmatic, no gene assigned.
- Tolfenamic Acid 4 [extracellular space] ⇌ Tolfenamic Acid 4 [periplasm]. Tolfenamic Acid 4 diffusion extracellular to periplasm, no gene assigned.
- N-(2-Hydroxymethyl-3-Chlorophenyl)-Anthranilic Acid [extracellular space] ⇌ N-(2-Hydroxymethyl-3-Chlorophenyl)-Anthranilic Acid [periplasm]. N-(2-Hydroxymethyl-3-Chlorophenyl)-Anthranilic Acid  diffusion extracellular to periplasm, no gene assigned.
- H+ [periplasm] + N-(2-Hydroxymethyl-3-Chlorophenyl)-Anthranilic Acid [periplasm] → H+ [cytosol] + N-(2-Hydroxymethyl-3-Chlorophenyl)-Anthranilic Acid [cytosol]. Glucuronate transport in via proton symport N-(2-Hydroxymethyl-3-Chlorophenyl)-Anthranilic Acid, periplasmatic, no gene assigned.
- N-(2-Hydroxymethyl-3-Chloro-4-Hydroxyphenyl)-Anthranilic Acid [extracellular space] ⇌ N-(2-Hydroxymethyl-3-Chloro-4-Hydroxyphenyl)-Anthranilic Acid [periplasm]. N-(2-Hydroxymethyl-3-Chloro-4-Hydroxyphenyl)-Anthranilic Acid  diffusion extracellular to periplasm, no gene assigned.
- H+ [periplasm] + N-(2-Hydroxymethyl-3-Chloro-4-Hydroxyphenyl)-Anthranilic Acid [periplasm] → H+ [cytosol] + N-(2-Hydroxymethyl-3-Chloro-4-Hydroxyphenyl)-Anthranilic Acid [cytosol]. Glucuronate transport in via proton symport N-(2-Hydroxymethyl-3-Chloro-4-Hydroxyphenyl)-Anthranilic Acid, periplasmatic, no gene assigned.
- N-(2-Formyl-3-Chlorophenyl) Anthranilic Acid [extracellular space] ⇌ N-(2-Formyl-3-Chlorophenyl) Anthranilic Acid [periplasm]. N-(2-Formyl-3-Chlorophenyl) Anthranilic Acid  diffusion extracellular to periplasm, no gene assigned.
- H+ [periplasm] + N-(2-Formyl-3-Chlorophenyl) Anthranilic Acid [periplasm] → H+ [cytosol] + N-(2-Formyl-3-Chlorophenyl) Anthranilic Acid [cytosol]. Glucuronate transport in via proton symport N-(2-Formyl-3-Chlorophenyl) Anthranilic Acid, periplasmatic, no gene assigned.
- Tolfenamic Acid M4A [extracellular space] ⇌ Tolfenamic Acid M4A [periplasm]. Tolfenamic Acid M4A diffusion extracellular to periplasm, no gene assigned.
- H+ [periplasm] + Tolfenamic Acid M4A [periplasm] → H+ [cytosol] + Tolfenamic Acid M4A [cytosol]. Glucuronate transport in via proton symport Tolfenamic Acid M4A, periplasmatic, no gene assigned.
- N-(2-Methyl-3- Chloro-4-Hydroxyphenyl)-Anthranilic Acid [extracellular space] ⇌ N-(2-Methyl-3- Chloro-4-Hydroxyphenyl)-Anthranilic Acid [periplasm]. N-(2-Methyl-3- Chloro-4-Hydroxyphenyl)-Anthranilic Acid  diffusion extracellular to periplasm, no gene assigned.
- H+ [periplasm] + N-(2-Methyl-3- Chloro-4-Hydroxyphenyl)-Anthranilic Acid [periplasm] → H+ [cytosol] + N-(2-Methyl-3- Chloro-4-Hydroxyphenyl)-Anthranilic Acid [cytosol]. Glucuronate transport in via proton symport N-(2-Methyl-3- Chloro-4-Hydroxyphenyl)-Anthranilic Acid, periplasmatic, no gene assigned.
- Tolfenamic Acid M5A [extracellular space] ⇌ Tolfenamic Acid M5A [periplasm]. Tolfenamic Acid M5A diffusion extracellular to periplasm, no gene assigned.
- H+ [periplasm] + Tolfenamic Acid M5A [periplasm] → H+ [cytosol] + Tolfenamic Acid M5A [cytosol]. Glucuronate transport in via proton symport Tolfenamic Acid M5A, periplasmatic, no gene assigned.
- Tolfenamic Acid M5B [extracellular space] ⇌ Tolfenamic Acid M5B [periplasm]. Tolfenamic Acid M5B diffusion extracellular to periplasm, no gene assigned.
- H+ [periplasm] + Tolfenamic Acid M5B [periplasm] → H+ [cytosol] + Tolfenamic Acid M5B [cytosol]. Glucuronate transport in via proton symport Tolfenamic Acid M5B, periplasmatic, no gene assigned.
- N-(2-Methyl-3-Chloro-5-Hydroxyphenyl)-Anthranilic Acid [extracellular space] ⇌ N-(2-Methyl-3-Chloro-5-Hydroxyphenyl)-Anthranilic Acid [periplasm]. N-(2-Methyl-3-Chloro-5-Hydroxyphenyl)-Anthranilic Acid  diffusion extracellular to periplasm, no gene assigned.
- H+ [periplasm] + N-(2-Methyl-3-Chloro-5-Hydroxyphenyl)-Anthranilic Acid [periplasm] → H+ [cytosol] + N-(2-Methyl-3-Chloro-5-Hydroxyphenyl)-Anthranilic Acid [cytosol]. Glucuronate transport in via proton symport N-(2-Methyl-3-Chloro-5-Hydroxyphenyl)-Anthranilic Acid, periplasmatic, no gene assigned.
- N-(2-Methyl-3-Chloro-5-Hydroxyphenyl)-Anthranilic Acid [cytosol] → N-(2-Methyl-3-Chloro-5-Hydroxyphenyl)-Anthranilic Acid [periplasm]. beta-glucuronidase reaction product export N-(2-Methyl-3-Chloro-5-Hydroxyphenyl)-Anthranilic Acid, periplasmatic, no gene assigned.
- N-(2-Carboxy-3-Chlorophenyl)-Anthranilic Acid [extracellular space] ⇌ N-(2-Carboxy-3-Chlorophenyl)-Anthranilic Acid [periplasm]. N-(2-Carboxy-3-Chlorophenyl)-Anthranilic Acid  diffusion extracellular to periplasm, no gene assigned.
- H+ [periplasm] + N-(2-Carboxy-3-Chlorophenyl)-Anthranilic Acid [periplasm] → H+ [cytosol] + N-(2-Carboxy-3-Chlorophenyl)-Anthranilic Acid [cytosol]. Glucuronate transport in via proton symport N-(2-Carboxy-3-Chlorophenyl)-Anthranilic Acid, periplasmatic, no gene assigned.
- N-(2-Methyl-3-Chloro-4-Metoxyphenyl)-Anthranilic Acid [extracellular space] ⇌ N-(2-Methyl-3-Chloro-4-Metoxyphenyl)-Anthranilic Acid [periplasm]. N-(2-Methyl-3-Chloro-4-Metoxyphenyl)-Anthranilic Acid  diffusion extracellular to periplasm, no gene assigned.
- H+ [periplasm] + N-(2-Methyl-3-Chloro-4-Metoxyphenyl)-Anthranilic Acid [periplasm] → H+ [cytosol] + N-(2-Methyl-3-Chloro-4-Metoxyphenyl)-Anthranilic Acid [cytosol]. Glucuronate transport in via proton symport N-(2-Methyl-3-Chloro-4-Metoxyphenyl)-Anthranilic Acid, periplasmatic, no gene assigned.
- Tolfenamic Acid [cytosol] → Tolfenamic Acid [periplasm]. beta-glucuronidase reaction product export Tolfenamic Acid, periplasmatic, no gene assigned.
- Tolfenamic Acid [extracellular space] ⇌ Tolfenamic Acid [periplasm]. Tolfenamic Acid diffusion extracellular to periplasm, no gene assigned.
- Telmisartan Glucuronide [extracellular space] ⇌ Telmisartan Glucuronide [periplasm]. Telmisartan Glucuronide diffusion extracellular to periplasm, no gene assigned.
- H+ [periplasm] + Telmisartan Glucuronide [periplasm] → H+ [cytosol] + Telmisartan Glucuronide [cytosol]. Glucuronate transport in via proton symport Telmisartan Glucuronide, periplasmatic, no gene assigned.
- Telmisartan [cytosol] → Telmisartan [periplasm]. beta-glucuronidase reaction product export Telmisartan, periplasmatic, no gene assigned.
- Telmisartan [extracellular space] ⇌ Telmisartan [periplasm]. Telmisartan diffusion extracellular to periplasm, no gene assigned.
- thiomethyl-conjugate-acetaminophen [cytosol] → thiomethyl-conjugate-acetaminophen [periplasm]. beta-glucuronidase reaction product export thiomethyl-conjugate-acetaminophen, periplasmatic, no gene assigned.
- thiomethyl-conjugate-acetaminophen [extracellular space] ⇌ thiomethyl-conjugate-acetaminophen [periplasm]. thiomethyl-conjugate-acetaminophen diffusion extracellular to periplasm, no gene assigned.
- Trimethylamine N-oxide [extracellular space] ⇌ Trimethylamine N-oxide [periplasm]. Trimethylamine N-oxide diffusion extracellular to periplasm, no gene assigned.
- trimethylamine [extracellular space] ⇌ trimethylamine [periplasm]. trimethylamine diffusion extracellular to periplasm, no gene assigned.
- Tolcapone N-Acetyl Amino Glucuronide [extracellular space] ⇌ Tolcapone N-Acetyl Amino Glucuronide [periplasm]. Tolcapone N-Acetyl Amino Glucuronide diffusion extracellular to periplasm, no gene assigned.
- H+ [periplasm] + Tolcapone N-Acetyl Amino Glucuronide [periplasm] → H+ [cytosol] + Tolcapone N-Acetyl Amino Glucuronide [cytosol]. Glucuronate transport in via proton symport Tolcapone N-Acetyl Amino Glucuronide, periplasmatic, no gene assigned.
- Tolcapone N-Acetyl Amino Metabolite [cytosol] → Tolcapone N-Acetyl Amino Metabolite [periplasm]. beta-glucuronidase reaction product export Tolcapone N-Acetyl Amino Metabolite, periplasmatic, no gene assigned.
- Tolcapone N-Acetyl Amino Metabolite [extracellular space] ⇌ Tolcapone N-Acetyl Amino Metabolite [periplasm]. Tolcapone N-Acetyl Amino Metabolite diffusion extracellular to periplasm, no gene assigned.
- Tolcapone Amine Glucuronide [extracellular space] ⇌ Tolcapone Amine Glucuronide [periplasm]. Tolcapone Amine Glucuronide diffusion extracellular to periplasm, no gene assigned.
- H+ [periplasm] + Tolcapone Amine Glucuronide [periplasm] → H+ [cytosol] + Tolcapone Amine Glucuronide [cytosol]. Glucuronate transport in via proton symport Tolcapone Amine Glucuronide, periplasmatic, no gene assigned.
- Tolcapone Amine Derivative [cytosol] → Tolcapone Amine Derivative [periplasm]. beta-glucuronidase reaction product export Tolcapone Amine Derivative, periplasmatic, no gene assigned.
- Tolcapone Amine Derivative [extracellular space] ⇌ Tolcapone Amine Derivative [periplasm]. Tolcapone Amine Derivative diffusion extracellular to periplasm, no gene assigned.
- Tolcapone 3-Beta-D-Glucuronide [extracellular space] ⇌ Tolcapone 3-Beta-D-Glucuronide [periplasm]. Tolcapone 3-Beta-D-Glucuronide diffusion extracellular to periplasm, no gene assigned.
- H+ [periplasm] + Tolcapone 3-Beta-D-Glucuronide [periplasm] → H+ [cytosol] + Tolcapone 3-Beta-D-Glucuronide [cytosol]. Glucuronate transport in via proton symport Tolcapone 3-Beta-D-Glucuronide, periplasmatic, no gene assigned.
- Tolcapone [cytosol] → Tolcapone [periplasm]. beta-glucuronidase reaction product export Tolcapone?Ñ?è, periplasmatic, no gene assigned.
- Tolcapone [extracellular space] ⇌ Tolcapone [periplasm]. Tolcapone?Ñ?è diffusion extracellular to periplasm, no gene assigned.
- Tempol Hydroxylamine [cytosol] → Tempol Hydroxylamine [periplasm]. beta-glucuronidase reaction product export Tempol Hydroxylamine, periplasmatic, no gene assigned.
- Tempol Hydroxylamine [extracellular space] ⇌ Tempol Hydroxylamine [periplasm]. Tempol Hydroxylamine diffusion extracellular to periplasm, no gene assigned.
- Tempol 1-O-Glucuronide And 4-O-Glucoside [extracellular space] ⇌ Tempol 1-O-Glucuronide And 4-O-Glucoside [periplasm]. Tempol 1-O-Glucuronide And 4-O-Glucoside diffusion extracellular to periplasm, no gene assigned.
- H+ [periplasm] + Tempol 1-O-Glucuronide And 4-O-Glucoside [periplasm] → H+ [cytosol] + Tempol 1-O-Glucuronide And 4-O-Glucoside [cytosol]. Glucuronate transport in via proton symport Tempol 1-O-Glucuronide And 4-O-Glucoside, periplasmatic, no gene assigned.
- Tempol 4-O-Glucuronide [extracellular space] ⇌ Tempol 4-O-Glucuronide [periplasm]. Tempol 4-O-Glucuronide diffusion extracellular to periplasm, no gene assigned.
- H+ [periplasm] + Tempol 4-O-Glucuronide [periplasm] → H+ [cytosol] + Tempol 4-O-Glucuronide [cytosol]. Glucuronate transport in via proton symport Tempol 4-O-Glucuronide, periplasmatic, no gene assigned.
- Tempol 4-O-Glucoside [cytosol] → Tempol 4-O-Glucoside [periplasm]. beta-glucuronidase reaction product export Tempol 4-O-Glucoside, periplasmatic, no gene assigned.
- Tempol 4-O-Glucoside [extracellular space] ⇌ Tempol 4-O-Glucoside [periplasm]. Tempol 4-O-Glucoside diffusion extracellular to periplasm, no gene assigned.
- Trehalose [extracellular space] ⇌ Trehalose [periplasm]. Trehalose diffusion extracellular to periplasm, no gene assigned.
- Phosphoenolpyruvate [cytosol] + Trehalose [periplasm] → Pyruvate [cytosol] + alpha,alpha-Trehalose 6-phosphate [cytosol]. trehalose transport via PEP:Pyr PTS, periplasmatic (EC 2.7.1.69), no gene assigned.
- L-tryptophan [extracellular space] ⇌ L-tryptophan [periplasm]. L-tryptophan diffusion extracellular to periplasm, no gene assigned.
- H+ [periplasm] + L-tryptophan [periplasm] ⇌ H+ [cytosol] + L-tryptophan [cytosol]. L-tryptophan reversible transport via proton symport, periplasmatic, no gene assigned.
- thiomethyl-sulphoxide-acetaminophen-glucuronide [extracellular space] ⇌ thiomethyl-sulphoxide-acetaminophen-glucuronide [periplasm]. thiomethyl-sulphoxide-acetaminophen-glucuronide diffusion extracellular to periplasm, no gene assigned.
- H+ [periplasm] + thiomethyl-sulphoxide-acetaminophen-glucuronide [periplasm] → H+ [cytosol] + thiomethyl-sulphoxide-acetaminophen-glucuronide [cytosol]. Glucuronate transport in via proton symport thiomethyl-sulphoxide-acetaminophen-glucuronide, periplasmatic, no gene assigned.
- thiosulfate(2-) [extracellular space] ⇌ thiosulfate(2-) [periplasm]. thiosulfate(2-) diffusion extracellular to periplasm, no gene assigned.
- ATP [cytosol] + H2O [cytosol] + thiosulfate(2-) [periplasm] → ADP [cytosol] + H+ [cytosol] + phosphate [cytosol] + thiosulfate(2-) [cytosol]. thiosulfate transport via ABC system, periplasmatic (EC 3.6.3.25), no gene assigned.
- tetradecanoate (n-C14:0) [extracellular space] ⇌ tetradecanoate (n-C14:0) [periplasm]. tetradecanoate (n-C14:0) diffusion extracellular to periplasm, no gene assigned.
- H+ [periplasm] + tetradecanoate (n-C14:0) [periplasm] → H+ [cytosol] + tetradecanoate (n-C14:0) [cytosol]. Tetradecanoate transport via proton symport, periplasmatic, no gene assigned.
- L-tyrosine [extracellular space] ⇌ L-tyrosine [periplasm]. L-tyrosine diffusion extracellular to periplasm, no gene assigned.
- H+ [periplasm] + L-tyrosine [periplasm] ⇌ H+ [cytosol] + L-tyrosine [cytosol]. L-tyrosine reversible transport via proton symport, periplasmatic, no gene assigned.
- uracil [extracellular space] ⇌ uracil [periplasm]. uracil diffusion extracellular to periplasm, no gene assigned.
- H+ [periplasm] + uracil [periplasm] → H+ [cytosol] + uracil [cytosol]. uracil transport in via proton symport, periplasmatic, no gene assigned.
- Urea [extracellular space] ⇌ Urea [periplasm]. Urea diffusion extracellular to periplasm, no gene assigned.
- Urea [periplasm] ⇌ Urea [cytosol]. Urea Transport via Facilitate Diffusion, periplasmatic, no gene assigned.
- Uridine [extracellular space] ⇌ Uridine [periplasm]. Uridine diffusion extracellular to periplasm, no gene assigned.
- H+ [periplasm] + Uridine [periplasm] ⇌ H+ [cytosol] + Uridine [cytosol]. Uridine Transport in via Proton Symport Reversible, periplasmatic, no gene assigned.
- L-valine [extracellular space] ⇌ L-valine [periplasm]. L-valine diffusion extracellular to periplasm, no gene assigned.
- ATP [cytosol] + H2O [cytosol] + L-valine [periplasm] → ADP [cytosol] + H+ [cytosol] + phosphate [cytosol] + L-valine [cytosol]. L-valine transport via ABC system, periplasmatic, no gene assigned.
- H+ [periplasm] + L-valine [periplasm] ⇌ H+ [cytosol] + L-valine [cytosol]. L-valine reversible transport via proton symport, periplasmatic, no gene assigned.
- Xanthine [extracellular space] ⇌ Xanthine [periplasm]. Xanthine diffusion extracellular to periplasm, no gene assigned.
- H+ [periplasm] + Xanthine [periplasm] → H+ [cytosol] + Xanthine [cytosol]. xanthine transport in via proton symport, periplasmatic, no gene assigned.
- xanthosine [extracellular space] ⇌ xanthosine [periplasm]. xanthosine diffusion extracellular to periplasm, no gene assigned.
- H+ [periplasm] + xanthosine [periplasm] ⇌ H+ [cytosol] + xanthosine [cytosol]. Xanthosine transport via proton symport (periplasm), periplasmatic, no gene assigned.
- aldehydo-D-xylose [extracellular space] ⇌ aldehydo-D-xylose [periplasm]. aldehydo-D-xylose diffusion extracellular to periplasm, no gene assigned.
- ATP [cytosol] + H2O [cytosol] + aldehydo-D-xylose [periplasm] → ADP [cytosol] + H+ [cytosol] + phosphate [cytosol] + aldehydo-D-xylose [cytosol]. D-xylose transport via ABC system, periplasmatic, no gene assigned.
- aldehydo-D-xylose [periplasm] ⇌ aldehydo-D-xylose [cytosol]. D-Xylose Reversible Transport, periplasmatic, no gene assigned.
- Zinc [extracellular space] ⇌ Zinc [periplasm]. Zinc diffusion extracellular to periplasm, no gene assigned.
- ATP [cytosol] + H2O [cytosol] + Zinc [periplasm] → ADP [cytosol] + H+ [cytosol] + phosphate [cytosol] + Zinc [cytosol]. zinc transport via ABC system, periplasmatic (EC 3.6.3.5), no gene assigned.

Subsystem: Transport, periplasmatic